One subsystem of ModelinRefCondition_mlthf_c (bgoli/cbmpy-dev), a genome-scale metabolic model of an organism or community that the file does not name: 44 reactions.
The model file names no subsystems; reactions are grouped by the subsystem or pathway that their identifiers have in BiGG, VMH, KEGG or MetaCyc, so a group may be only a fragment of its pathway.

reaction | equation | compartment | EC | gene rule | PMID
calcium (Ca+2) transport via diffusion (extracellular to periplasm) | Calcium [extracellular space] <-> Calcium [periplasm] | several | 3.6.3.8 | - | -
L-glutamate transport via diffusion (extracellular to periplasm) | L-Glutamate [extracellular space] <-> L-Glutamate [periplasm] | several | - | - | -
Glycine transport via diffusion (extracellular to periplasm) | Glycine [extracellular space] <-> Glycine [periplasm] | several | - | - | -
L-glutamine transport via diffusion (extracellular to periplasm) | L-Glutamine [extracellular space] <-> L-Glutamine [periplasm] | several | - | - | -
iron (II) transport via diffusion (extracellular to periplasm) | Fe2+ [extracellular space] <-> Fe2+ [periplasm] | several | - | - | -
molybdate transport via diffusion (extracellular to periplasm) | Molybdate [extracellular space] <-> Molybdate [periplasm] | several | - | - | -
H2O transport via diffusion (extracellular to periplasm) | H2O [extracellular space] <-> H2O [periplasm] | several | - | - | -
proton transport via diffusion (extracellular to periplasm) | H+ [extracellular space] <-> H+ [periplasm] | several | - | - | -
Malate transport via diffusion (extracellular to periplasm) | L-Malate [extracellular space] <-> L-Malate [periplasm] | several | - | - | -
pyruvate transport via diffusion (extracellular to periplasm) | Pyruvate [extracellular space] <-> Pyruvate [periplasm] | several | - | - | -
alpha-ketoglutarate transport via diffusion (extracellular to periplasm) | 2-Oxoglutarate [extracellular space] <-> 2-Oxoglutarate [periplasm] | several | - | - | -
hydrogen transport | H2 [extracellular space] <-> H2 [periplasm] | several | - | - | -
sucrose transport transport via diffusion (extracellular to periplasm) | Sucrose [extracellular space] <-> Sucrose [periplasm] | several | - | - | -
glucose transport via diffusion (extracellular to periplasm) | D-Glucose [extracellular space] <-> D-Glucose [periplasm] | several | - | - | -
L-leucine transport via diffusion (extracellular to periplasm) | L-Leucine [extracellular space] <-> L-Leucine [periplasm] | several | - | - | -
copper (Cu+2) transport via diffusion (extracellular to periplasm) | Cu2+ [extracellular space] <-> Cu2+ [periplasm] | several | - | - | -
L-alanine transport via diffusion (extracellular to periplasm) | L-Alanine [extracellular space] <-> L-Alanine [periplasm] | several | - | - | -
ammonia transport via diffusion (extracellular to periplasm) | Ammonium [extracellular space] <-> Ammonium [periplasm] | several | - | - | -
L-arginine transport via diffusion (extracellular to periplasm) | L-Arginine [extracellular space] <-> L-Arginine [periplasm] | several | - | - | -
sulfate transport via diffusion (extracellular to periplasm) | Sulfate [extracellular space] <-> Sulfate [periplasm] | several | - | - | -
spermidine transport via diffusion (extracellular to periplasm) | Spermidine [extracellular space] <-> Spermidine [periplasm] | several | - | - | -
L-proline transport via diffusion (extracellular to periplasm) | L-Proline [extracellular space] <-> L-Proline [periplasm] | several | - | - | -
putrescine transport via diffusion (extracellular to periplasm) | Putrescine [extracellular space] <-> Putrescine [periplasm] | several | - | - | -
Ethanol transport via diffusion (extracellular to periplasm) | Ethanol [extracellular space] <-> Ethanol [periplasm] | several | - | - | -
L-histidine transport via diffusion (extracellular to periplasm) | L-Histidine [extracellular space] <-> L-Histidine [periplasm] | several | - | - | -
oxygen transport via diffusion (extracellular to periplasm) | O2 [extracellular space] <-> O2 [periplasm] | several | - | - | -
iron (III) transport via diffusion (extracellular to periplasm) | Fe3+ [extracellular space] <-> Fe3+ [periplasm] | several | - | - | -
acetate transport via diffusion (extracellular to periplasm) | Acetate [extracellular space] <-> Acetate [periplasm] | several | - | - | -
Manganese (Mn+2) transport via diffusion (extracellular to periplasm) | Mn2+ [extracellular space] <-> Mn2+ [periplasm] | several | - | - | -
sodium transport via diffusion (extracellular to periplasm) | Sodium [extracellular space] <-> Sodium [periplasm] | several | - | - | -
L-lysine transport via diffusion (extracellular to periplasm) | L-Lysine [extracellular space] <-> L-Lysine [periplasm] | several | - | - | -
Urea transport via diffusion (extracellular to periplasm) | Urea [extracellular space] <-> Urea [periplasm] | several | - | - | -
nitrate transport via diffusion (extracellular to periplasm) | Nitrate [extracellular space] <-> Nitrate [periplasm] | several | - | - | -
fumarate transport via diffusion (extracellular to periplasm) | Fumarate [extracellular space] <-> Fumarate [periplasm] | several | - | - | -
D-fructose transport via diffusion (extracellular to periplasm) | D-Fructose [extracellular space] <-> D-Fructose [periplasm] | several | - | - | -
cobalt (Co+2) transport via diffusion (extracellular to periplasm) | Co2+ [extracellular space] <-> Co2+ [periplasm] | several | - | - | -
succinate transport via diffusion (extracellular to periplasm) | Succinate [extracellular space] <-> Succinate [periplasm] | several | - | - | -
Cyanate transport via diffusion (extracellular to periplasm) | Cyanate [extracellular space] <-> Cyanate [periplasm] | several | - | - | -
phosphate transport via diffusion (extracellular to periplasm) | Phosphate [extracellular space] <-> Phosphate [periplasm] | several | - | - | -
citrate transport via diffusion (extracellular to periplasm) | Citrate [extracellular space] <-> Citrate [periplasm] | several | - | - | -
L-serine transport via diffusion (extracellular to periplasm) | L-Serine [extracellular space] <-> L-Serine [periplasm] | several | - | - | -
CO2 transport via diffusion (extracellular to periplasm) | CO2 [extracellular space] <-> CO2 [periplasm] | several | - | - | -
zinc (Zn+2) transport via diffusion (extracellular to periplasm) | Zinc [extracellular space] <-> Zinc [periplasm] | several | - | - | -
magnesium (Mg+2) transport via diffusion (extracellular to periplasm) | magnesium [extracellular space] <-> magnesium [periplasm] | several | - | - | -

Subsystem: Transport, Outer Membrane Porin